# Oleic Acid Oxidation (SMP0464475)

Organism: Parabacteroides sp. D13
Category: Metabolite Pathway / Metabolic
Propagated by homology from SMP0002039

## Description
The process of oleic acid B-oxidation starts with a 2-trans,5-cis-tetradecadienoyl-CoA that can be either be processed by an enoyl-CoA hydratase by interacting with a water molecules resulting in a 3-hydroxy-5-cis-tetradecenoyl-CoA, which can be oxidized in the fatty acid beta-oxidation. On the other hand 2-trans,5-cis-tetradecadienoyl-CoA can become a 3-trans,5-cis-tetradecadienoyl-CoA through a isomerase. This results interact with a water molecule through a acyl-CoA thioesterase resulting in a hydrogen ion, a coenzyme A and a 3,5-tetradecadienoate